iJO1366 (dn8-bit/Muacc): Oxidative Phosphorylation
Organism: Escherichia coli str. K-12 substr. MG1655
52 reactions and 99 genes.

reaction | equation | compartment | EC | gene rule | PMID
FDH4pp: formate dehydrogenase (quinone-8) (periplasm) | 2 H+ [cytoplasm] + Formate [periplasm] + Ubiquinone-8 [cytoplasm] -> Ubiquinol-8 [cytoplasm] + CO2 [periplasm] + H+ [periplasm] | several | 1.2.2.1 | ((fdoI [b3892] and fdoH [b3893]) and fdoG [b3894]) or ((fdnG [b1474] and fdnH [b1475]) and fdnI [b1476]) | -
G3PD5: glycerol-3-phosphate dehydrogenase (ubiquinone-8) | Ubiquinone-8 + Glycerol 3-phosphate -> Ubiquinol-8 + Dihydroxyacetone phosphate | cytoplasm | 1.1.99.5 | ((glpA [b2241] and glpB [b2242]) and glpC [b2243]) or glpD [b3426] | -
NADH5: NADH dehydrogenase (ubiquinone-8 ) | H+ + NADH + Ubiquinone-8 -> NAD+ + Ubiquinol-8 | cytoplasm | 1.6.5.3 | ndh [b1109] | -
HYD1pp: hydrogenase (ubiquinone-8: 2 protons) (periplasm) | 2 H+ [cytoplasm] + Ubiquinone-8 [cytoplasm] + H2 [cytoplasm] -> Ubiquinol-8 [cytoplasm] + 2 H+ [periplasm] | several | 1.18.99.1 | (((hyaA [b0972] and hyaB [b0973]) and hyaC [b0974]) or (((hybC [b2994] and hybB [b2995]) and hybA [b2996]) and hybO [b2997])) or (((((hycG [b2719] and hycF [b2720]) and hycE [b2721]) and hycD [b2722]) and hycC [b2723]) and hycB [b2724]) | -
CRNBTCT: gamma-butyrobetainyl-CoA: carnitine CoA transferase | L-Carnitine + gamma-butyrobetainyl-CoA <-> gamma-butyrobetaine + L-Carnitinyl-CoA | cytoplasm | 2.8.3.21 | caiB [b0038] | -
CRNCAR: carnitine-CoA racemase | L-Carnitinyl-CoA <-> D-carnitinyl-CoA | cytoplasm | 5.1.1 | caiD [b0036] | -
CRNCDH: Carnityl-CoA dehydratse | L-Carnitinyl-CoA <-> crotonobetainyl-CoA + H2O | cytoplasm | 4.2.1.149 | caiD [b0036] | -
CRNCBCT: crotonobetainyl-CoA: carnitine CoA transferase | crotonobetainyl-CoA + L-Carnitine <-> crotonobetaine + L-Carnitinyl-CoA | cytoplasm | 2.8.3.21 | caiB [b0038] | -
CTBTCAL2: Crotonobetaine-CoA Ligase | crotonobetaine + CoA + ATP -> crotonobetainyl-CoA + Phosphate + ADP | cytoplasm | - | caiC [b0037] | -
THD2pp: NAD(P) transhydrogenase (periplasm) | NADP+ [cytoplasm] + NADH [cytoplasm] + 2 H+ [periplasm] -> 2 H+ [cytoplasm] + NAD+ [cytoplasm] + NADPH [cytoplasm] | several | 1.6.1.1 | pntB [b1602] and pntA [b1603] | -
CYTBDpp: cytochrome oxidase bd (ubiquinol-8: 2 protons) (periplasm) | 2 H+ [cytoplasm] + Ubiquinol-8 [cytoplasm] + 0.5 O2 [cytoplasm] -> H2O [cytoplasm] + Ubiquinone-8 [cytoplasm] + 2 H+ [periplasm] | several | - | (appC [b0978] and appB [b0979]) or (cydA [b0733] and cydB [b0734]) | -
NO3R1pp: Nitrate reductase (Ubiquinol-8) (periplasm) | 2 H+ [cytoplasm] + Ubiquinol-8 [cytoplasm] + Nitrate [cytoplasm] -> H2O [cytoplasm] + Ubiquinone-8 [cytoplasm] + Nitrite [cytoplasm] + 2 H+ [periplasm] | several | 1.7.99.4 | (((narV [b1465] and narW [b1466]) and narY [b1467]) and narZ [b1468]) or (((narG [b1224] and narH [b1225]) and narJ [b1226]) and narI [b1227]) | -
NTRIR2x: nitrite Reductase (NADH) | 5 H+ + 3 NADH + Nitrite -> 3 NAD+ + Ammonium + 2 H2O | cytoplasm | 1.7.1.15, 1.7.1.4 | nirB [b3365] and nirD [b3366] | -
NADTRHD: NAD transhydrogenase | NAD+ + NADPH -> NADP+ + NADH | cytoplasm | 1.6.1.1, 1.6.1.2, 1.6.1.3 | sthA [b3962] or (pntB [b1602] and pntA [b1603]) | -
TRDR: thioredoxin reductase (NADPH) | H+ + Oxidized thioredoxin + NADPH -> NADP+ + Reduced thioredoxin | cytoplasm | 1.8.1.9 | (trxA [b3781] and trxB [b0888]) or (trxB [b0888] and trxC [b2582]) | -
CRNCAL2: Carnitine-CoA Ligase | CoA + L-Carnitine + ATP -> Phosphate + ADP + L-Carnitinyl-CoA | cytoplasm | - | caiC [b0037] | -
GLCDpp: Glucose dehydrogenase (ubiquinone-8 as acceptor) (periplasm) | D-Glucose [periplasm] + Ubiquinone-8 [cytoplasm] + H2O [periplasm] -> Ubiquinol-8 [cytoplasm] + D-Gluconate [periplasm] + H+ [periplasm] | several | - | gcd [b0124] or yliI [b0837] | -
NADH16pp: NADH dehydrogenase (ubiquinone-8 & 3 protons) (periplasm) | 4 H+ [cytoplasm] + NADH [cytoplasm] + Ubiquinone-8 [cytoplasm] -> NAD+ [cytoplasm] + Ubiquinol-8 [cytoplasm] + 3 H+ [periplasm] | several | 1.6.5.3 | (((((((((((nuoN [b2276] and nuoM [b2277]) and nuoL [b2278]) and nuoK [b2279]) and nuoJ [b2280]) and nuoI [b2281]) and nuoH [b2282]) and nuoG [b2283]) and nuoF [b2284]) and nuoE [b2285]) and nuoC [b2286]) and nuoB [b2287]) and nuoA [b2288] | -
CRNDCAL2: D-Carnitine-CoA Ligase | D-Carnitine + CoA + ATP -> D-carnitinyl-CoA + Phosphate + ADP | cytoplasm | - | caiC [b0037] | -
QMO2: quinol monooxygenase (Ubiquinol-8) | Ubiquinol-8 + 2 O2 -> 2 Superoxide anion + 2 H+ + Ubiquinone-8 | cytoplasm | - | ygiN [b3029] | -
PPK2r: polyphosphate kinase | Diphosphate + ATP <-> Inorganic triphosphate + ADP | cytoplasm | 2.7.4.1 | ppk [b2501] | -
SUCDi: succinate dehydrogenase (irreversible) | Ubiquinone-8 + Succinate -> Fumarate + Ubiquinol-8 | cytoplasm | 1.3.99.1 | ((sdhC [b0721] and sdhD [b0722]) and sdhA [b0723]) and sdhB [b0724] | -
ATPS4rpp: ATP synthase (four protons for one ATP) (periplasm) | Phosphate [cytoplasm] + ADP [cytoplasm] + 4 H+ [periplasm] <-> 3 H+ [cytoplasm] + ATP [cytoplasm] + H2O [cytoplasm] | several | 3.6.3.14 | ((((atpF [b3736] and atpE [b3737]) and atpB [b3738]) and ((((atpC [b3731] and atpD [b3732]) and atpG [b3733]) and atpA [b3734]) and atpH [b3735])) and atpI [b3739]) or (((atpF [b3736] and atpE [b3737]) and atpB [b3738]) and ((((atpC [b3731] and atpD [b3732]) and atpG [b3733]) and atpA [b3734]) and atpH [b3735])) | -
LDH_D2: D-lactate dehydrogenase | Ubiquinone-8 + D-Lactate -> Pyruvate + Ubiquinol-8 | cytoplasm | 1.1.2.4 | dld [b2133] | -
POX: pyruvate oxidase | Pyruvate + H2O + Ubiquinone-8 -> Ubiquinol-8 + Acetate + CO2 | cytoplasm | 1.2.2.2 | poxB [b0871] | -
CYTBO3_4pp: cytochrome oxidase bo3 (ubiquinol-8: 4 protons) (periplasm) | 4 H+ [cytoplasm] + Ubiquinol-8 [cytoplasm] + 0.5 O2 [cytoplasm] -> H2O [cytoplasm] + Ubiquinone-8 [cytoplasm] + 4 H+ [periplasm] | several | - | ((cyoD [b0429] and cyoC [b0430]) and cyoB [b0431]) and cyoA [b0432] | -
PPKr: polyphosphate kinase | ATP + Phosphate <-> Diphosphate + ADP | cytoplasm | 2.7.4.1 | ppk [b2501] | -
NADPHQR2: NADPH Quinone Reductase (Ubiquinone-8) | H+ + NADPH + Ubiquinone-8 -> NADP+ + Ubiquinol-8 | cytoplasm | 1.6.99.6 | mdaB [b3028] | -
L-LACD2: L-Lactate dehydrogenase (ubiquinone) | L-Lactate + Ubiquinone-8 -> Pyruvate + Ubiquinol-8 | cytoplasm | 1.1.2.3 | lldD [b3605] or ((ykgE [b0306] and ykgF [b0307]) and ykgG [b0308]) | -
CYTBD2pp: cytochrome oxidase bd (menaquinol-8: 2 protons) (periplasm) | 2 H+ [cytoplasm] + Menaquinol 8 [cytoplasm] + 0.5 O2 [cytoplasm] -> Menaquinone 8 [cytoplasm] + H2O [cytoplasm] + 2 H+ [periplasm] | several | - | appC [b0978] and appB [b0979] | -
G3PD6: glycerol-3-phosphate dehydrogenase (menaquinone-8) | Menaquinone 8 + Glycerol 3-phosphate -> Menaquinol 8 + Dihydroxyacetone phosphate | cytoplasm | 1.1.99.5 | (glpA [b2241] and glpB [b2242]) and glpC [b2243] | -
TMAOR1pp: Trimethylamine N-oxide reductase (menaquinol 8) (periplasm) | Trimethylamine N-oxide [periplasm] + Menaquinol 8 [cytoplasm] + H+ [periplasm] -> Menaquinone 8 [cytoplasm] + trimethylamine [periplasm] + H2O [periplasm] | several | - | (torC [b0996] and torA [b0997]) or (torZ [b1872] and torY [b1873]) | -
NADH10: NADH dehydrogenase (menaquinone-8 & 0 protons) | Menaquinone 8 + H+ + NADH -> Menaquinol 8 + NAD+ | cytoplasm | 1.6.5.3 | ndh [b1109] | -
NO3R2pp: Nitrate reductase (Menaquinol-8) (periplasm) | 2 H+ [cytoplasm] + Menaquinol 8 [cytoplasm] + Nitrate [cytoplasm] -> Menaquinone 8 [cytoplasm] + H2O [cytoplasm] + Nitrite [cytoplasm] + 2 H+ [periplasm] | several | - | (((narV [b1465] and narW [b1466]) and narY [b1467]) and narZ [b1468]) or (((narG [b1224] and narH [b1225]) and narJ [b1226]) and narI [b1227]) | -
FDH5pp: Formate Dehydrogenase (menaquinone-8) (periplasm) | Menaquinone 8 [cytoplasm] + 2 H+ [cytoplasm] + Formate [periplasm] -> Menaquinol 8 [cytoplasm] + CO2 [periplasm] + H+ [periplasm] | several | 1.2.2.1 | ((fdnG [b1474] and fdnH [b1475]) and fdnI [b1476]) or ((fdoI [b3892] and fdoH [b3893]) and fdoG [b3894]) | -
QMO3: quinol monooxygenase (menaquinol 8) | Menaquinol 8 + 2 O2 -> Menaquinone 8 + 2 Superoxide anion + 2 H+ | cytoplasm | - | ygiN [b3029] | -
NADPHQR3: NADPH Quinone Reductase (Menaquinone-8) | Menaquinone 8 + H+ + NADPH -> NADP+ + Menaquinol 8 | cytoplasm | 1.6.99.6 | mdaB [b3028] | -
DMSOR1: Dimethyl sulfoxide reductase (Menaquinol 8) | Menaquinol 8 + Dimethyl sulfoxide -> Menaquinone 8 + H2O + Dimethyl sulfide | cytoplasm | - | (((ynfE [b1587] and ynfF [b1588]) and ynfG [b1589]) and ynfH [b1590]) or ((dmsA [b0894] and dmsB [b0895]) and dmsC [b0896]) | -
L-LACD3: L-Lactate dehydrogenase (menaquinone) | Menaquinone 8 + L-Lactate -> Menaquinol 8 + Pyruvate | cytoplasm | 1.1.2.3 | lldD [b3605] or ((ykgE [b0306] and ykgF [b0307]) and ykgG [b0308]) | -
TMAOR1: Trimethylamine N-oxide reductase (menaquinol 8) | H+ + Menaquinol 8 + Trimethylamine N-oxide -> Menaquinone 8 + H2O + trimethylamine | cytoplasm | - | ((dmsA [b0894] and dmsB [b0895]) and dmsC [b0896]) or (((ynfE [b1587] and ynfF [b1588]) and ynfG [b1589]) and ynfH [b1590]) | -
HYD2pp: Hydrogenase (menaquinone8: 2 protons) (periplasm) | Menaquinone 8 [cytoplasm] + 2 H+ [cytoplasm] + H2 [cytoplasm] -> Menaquinol 8 [cytoplasm] + 2 H+ [periplasm] | several | 1.18.99.1 | ((hyaA [b0972] and hyaB [b0973]) and hyaC [b0974]) or (((hybC [b2994] and hybB [b2995]) and hybA [b2996]) and hybO [b2997]) | -
DMSOR1pp: Dimethyl sulfoxide reductase (Menaquinol 8) (periplasm) | Menaquinol 8 [cytoplasm] + Dimethyl sulfoxide [periplasm] -> Menaquinone 8 [cytoplasm] + Dimethyl sulfide [periplasm] + H2O [periplasm] | several | - | torZ [b1872] and torY [b1873] | -
NADH17pp: NADH dehydrogenase (menaquinone-8 & 3 protons) (periplasm) | Menaquinone 8 [cytoplasm] + 4 H+ [cytoplasm] + NADH [cytoplasm] -> Menaquinol 8 [cytoplasm] + NAD+ [cytoplasm] + 3 H+ [periplasm] | several | 1.6.5.3 | (((((((((((nuoN [b2276] and nuoM [b2277]) and nuoL [b2278]) and nuoK [b2279]) and nuoJ [b2280]) and nuoI [b2281]) and nuoH [b2282]) and nuoG [b2283]) and nuoF [b2284]) and nuoE [b2285]) and nuoC [b2286]) and nuoB [b2287]) and nuoA [b2288] | -
G3PD7: glycerol-3-phosphate dehydrogenase (demethylmenaquinone-8) | 2-Demethylmenaquinone 8 + Glycerol 3-phosphate -> 2-Demethylmenaquinol 8 + Dihydroxyacetone phosphate | cytoplasm | 1.1.99.5 | (glpA [b2241] and glpB [b2242]) and glpC [b2243] | -
DMSOR2: Dimethyl sulfoxide reductase (Demethylmenaquinol 8) | 2-Demethylmenaquinol 8 + Dimethyl sulfoxide -> 2-Demethylmenaquinone 8 + H2O + Dimethyl sulfide | cytoplasm | - | (dmsA [b0894] and dmsB [b0895]) and dmsC [b0896] | -
NADH9: NADH dehydrogenase (demethylmenaquinone-8 & 0 protons) | H+ + 2-Demethylmenaquinone 8 + NADH -> 2-Demethylmenaquinol 8 + NAD+ | cytoplasm | 1.6.5.3 | ndh [b1109] | -
TMAOR2: Trimethylamine N-oxide reductase (demethylmenaquinol 8) | 2-Demethylmenaquinol 8 + H+ + Trimethylamine N-oxide -> 2-Demethylmenaquinone 8 + H2O + trimethylamine | cytoplasm | - | (dmsA [b0894] and dmsB [b0895]) and dmsC [b0896] | -
NADH18pp: NADH dehydrogenase (demethylmenaquinone-8 & 3 protons) (periplasm) | 4 H+ [cytoplasm] + 2-Demethylmenaquinone 8 [cytoplasm] + NADH [cytoplasm] -> 2-Demethylmenaquinol 8 [cytoplasm] + NAD+ [cytoplasm] + 3 H+ [periplasm] | several | 1.6.5.3 | (((((((((((nuoN [b2276] and nuoM [b2277]) and nuoL [b2278]) and nuoK [b2279]) and nuoJ [b2280]) and nuoI [b2281]) and nuoH [b2282]) and nuoG [b2283]) and nuoF [b2284]) and nuoE [b2285]) and nuoC [b2286]) and nuoB [b2287]) and nuoA [b2288] | -
TMAOR2pp: Trimethylamine N-oxide reductase (demethylmenaquinol 8) (periplasm) | Trimethylamine N-oxide [periplasm] + 2-Demethylmenaquinol 8 [cytoplasm] + H+ [periplasm] -> 2-Demethylmenaquinone 8 [cytoplasm] + trimethylamine [periplasm] + H2O [periplasm] | several | - | (torC [b0996] and torA [b0997]) or (torZ [b1872] and torY [b1873]) | -
HYD3pp: Hydrogenase (Demethylmenaquinone-8: 2 protons) (periplasm) | 2 H+ [cytoplasm] + 2-Demethylmenaquinone 8 [cytoplasm] + H2 [cytoplasm] -> 2-Demethylmenaquinol 8 [cytoplasm] + 2 H+ [periplasm] | several | 1.18.99.1 | ((hyaA [b0972] and hyaB [b0973]) and hyaC [b0974]) or (((hybC [b2994] and hybB [b2995]) and hybA [b2996]) and hybO [b2997]) | -
DMSOR2pp: Dimethyl sulfoxide reductase (Demethylmenaquinol 8) (periplasm) | 2-Demethylmenaquinol 8 [cytoplasm] + Dimethyl sulfoxide [periplasm] -> 2-Demethylmenaquinone 8 [cytoplasm] + Dimethyl sulfide [periplasm] + H2O [periplasm] | several | - | torZ [b1872] and torY [b1873] | -
NADPHQR4: NADPH Quinone Reductase (2-Demethylmenaquinone-8) | H+ + 2-Demethylmenaquinone 8 + NADPH -> NADP+ + 2-Demethylmenaquinol 8 | cytoplasm | 1.6.99.6 | mdaB [b3028] | -